# Cardiolipin Biosynthesis CL(i-13:0/a-15:0/i-18:0/a-15:0)[rac] (SMP0417764)

Organism: Mus musculus
Category: Metabolite Pathway / Metabolic

## Summary
Cardiolipin (CL) is an important component of the inner mitochondrial membrane where it constitutes about 20% of the total lipid composition. It is essential for the optimal function of numerous enzymes that are involved in mitochondrial energy metabolism (Wikipedia). Cardiolipin biosynthesis occurs mainly in the mitochondria, but there also exists an alternative synthesis route for CDP-diacylglycerol that takes place in the endoplasmic reticulum. This second route may supplement this pathway. All membrane-localized enzymes are coloured dark green in the image. First, dihydroxyacetone phosphate (or glycerone phosphate) from glycolysis is used by the cytosolic enzyme glycerol-3-phosphate dehydrogenase [NAD(+)] to synthesize sn-glycerol 3-phosphate. Second, the mitochondrial outer membrane enzyme glycerol-3-phosphate acyltransferase esterifies an acyl-group to the sn-1 position of sn-glycerol 3-phosphate to form 1-acyl-sn-glycerol 3-phosphate (lysophosphatidic acid or LPA). Third, the enzyme 1-acyl-sn-glycerol-3-phosphate acyltransferase converts LPA into phosphatidic acid (PA or 1,2-diacyl-sn-glycerol 3-phosphate) by esterifying an acyl-group to the sn-2 position of the glycerol backbone. PA is then transferred to the inner mitochondrial membrane to continue cardiolipin synthesis. Fourth, magnesium-dependent phosphatidate cytidylyltransferase catalyzes the conversion of PA into CDP-diacylglycerol. Fifth, CDP-diacylglycerol--glycerol-3-phosphate 3-phosphatidyltransferase synthesizes phosphatidylglycerophosphate (PGP). Sixth, phosphatidylglycerophosphatase and protein-tyrosine phosphatase dephosphorylates PGP to form phosphatidylglycerol (PG). Last, cardiolipin synthase catalyzes the synthesis of cardiolipin by transferring a phosphatidyl group from a second CDP-diacylglycerol to PG. It requires a divalent metal cation cofactor.

## Reactions among these elements
1. Dihydroxyacetone phosphate + NADH => Glycerol 3-phosphate + NAD; enzyme: Glycerol-3-phosphate dehydrogenase [NAD(+)], cytoplasmic (Gpd1)
2. Isotridecanoyl-CoA + Glycerol 3-phosphate => Coenzyme A + LysoPA(i-13:0/0:0); enzyme: Glycerol-3-phosphate acyltransferase
3. LysoPA(i-13:0/0:0) + Anteisopentadecanoyl-CoA => PA(i-13:0/a-15:0) + Coenzyme A; enzyme: 1-Acyl-sn-glycerol-3-phosphate acyltransferase epsilon
4. Cytidine triphosphate + PA(i-13:0/a-15:0) => Pyrophosphate + CDP-DG(i-13:0/a-15:0); enzyme: Phosphatidate cytidylyltransferase 2
5. CDP-DG(i-13:0/a-15:0) + Glycerol 3-phosphate => PGP(i-13:0/a-15:0) + Cytidine monophosphate; enzyme: CDP-diacylglycerol--glycerol-3-phosphate 3-phosphatidyltransferase, mitochondrial

## Proteins
Glycerol-3-phosphate dehydrogenase [NAD(+)], cytoplasmic (Gpd1, P13707); Glycerol-3-phosphate dehydrogenase [NAD(+)], cytoplasmic (Gpd1, Q5DTS5); 1-Acyl-sn-glycerol-3-phosphate acyltransferase epsilon (Agpat5, Q9D1E8); 1-acyl-sn-glycerol-3-phosphate acyltransferase epsilon (Agpat5, Q8CGN6); Phosphatidate cytidylyltransferase 2 (Cds2, Q99L43); Phosphatidate cytidylyltransferase 2 (Cds2, Q6NSU1); CDP-diacylglycerol--glycerol-3-phosphate 3-phosphatidyltransferase, mitochondrial (Pgs1, Q8BHF7); CDP-diacylglycerol--glycerol-3-phosphate 3-phosphatidyltransferase, mitochondrial (Pgs1, Q8R4R7); Phosphatidylglycerophosphatase and protein-tyrosine phosphatase 1 (Ptpmt1, Q66GT5); Phosphatidylglycerophosphatase and protein-tyrosine phosphatase 1 (Ptpmt1, Q9D622); Glycerol-3-phosphate acyltransferase; Cardiolipin synthase

## Genes in the diagram
Gpam, Crls1

## Metabolites
Anteisopentadecanoyl-CoA; CDP-DG(i-13:0/a-15:0); CDP-DG(i-18:0/a-15:0); Coenzyme A; Cytidine monophosphate; Cytidine triphosphate; Dihydroxyacetone phosphate; Glycerol 3-phosphate; Hydrogen Ion; Isotridecanoyl-CoA; LysoPA(i-13:0/0:0); NAD; NADH; PA(i-13:0/a-15:0); PG(16:0/16:0); PGP(i-13:0/a-15:0); Phosphate; Pyrophosphate; Water

## References
PMID 3027100, PMID 3755721, PMID 3015943, PMID 1721057, PMID 16682971, PMID 16141072